D-Glutamine and D-glutamate metabolism in Olsenella massiliensis
Subsystem of 1622075.0 (lanl/friendlyNets), a genome-scale metabolic model of Olsenella massiliensis. It holds 3 reactions and 3 genes.
The model file names no subsystems; reactions are grouped by the subsystem or pathway that their identifiers have in BiGG, VMH, KEGG or MetaCyc, so a group may be only a fragment of its pathway.

1. UDP-N-acetylmuramate:L-alanine ligase (ADP-forming), EC 6.3.2.8
   UDP-MurNAc + ATP + L-Alanine => UDP-N-acetylmuramoyl-L-alanine + ADP + Phosphate + H+  (cytosol)
   Genes: WP_197407449.1

2. UDP-N-acetylmuramoyl-L-alanine:D-glutamate ligase(ADP-forming), EC 6.3.2.9
   D-Glutamate + ATP + UDP-N-acetylmuramoyl-L-alanine => ADP + Phosphate + H+ + UDP-N-acetylmuramoyl-L-alanyl-D-glutamate  (cytosol)
   Genes: WP_058270510.1

3. glutamate racemase, EC 5.1.1.3
   L-Glutamate <=> D-Glutamate  (cytosol)
   Genes: WP_058271056.1